One subsystem of Arnold2014_fum2_Cntl_Loopless (HAHerrmann/FluxSamplingCol0Fum2), a genome-scale metabolic model of Arabidopsis thaliana: 4 reactions and 11 genes.

- Sulfate + ATP => Adenosine 5-phosphosulfate + Diphosphate, Pyrophosphate in the chloroplast. ATP sulfurylase (EC 2.7.7.4), encoded by 4*(APS1 or APS2 or APS3 or APS4). Closed in the default model.
- Adenosine 5-phosphosulfate + 2 Glutathione => Sulfite + Glutathione disulfide + H+, proton + Adenosine 5-phosphate in the chloroplast. APS reductase (EC 1.8.4.9), encoded by APR1 or APR2 or APR3. Closed in the default model.
- H+, proton + NADPH + Glutathione disulfide => 2 Glutathione + NADP+ in the chloroplast. GSSG reductase (EC 1.8.1.7), encoded by 2*(GR). Closed in the default model.
- 3 Reduced ferredoxin + Sulfite + 7 H+, proton => 3 H2O, water + Hydrogen sulfide + 3 Oxidized ferredoxin in the chloroplast. SO3 reductase (EC 1.8.7.1), encoded by SIR. Closed in the default model.

Subsystem: sulfur assimilation